bin21.fa_assembly.RAST.mdl (vicru93/Community-scale-metabolic-modelling-in-AD): Fatty Acid Degradation
Organism: an organism or community that the file does not name
8 reactions and 6 genes.
The model file names no subsystems; reactions are grouped by the subsystem or pathway that their identifiers have in BiGG, VMH, KEGG or MetaCyc, so a group may be only a fragment of its pathway.

1. Octanoyl-CoA:oxygen 2-oxidoreductase (rxn02679_c0), EC 1.3.99.-, 1.3.99.13, 1.3.3.6, 1.3.99.3
   FAD + H+ + Octanoyl-CoA <=> FADH2 + (2E)-Octenoyl-CoA  (cytosol)
   Genes: bin21.fa_assembly.RAST.CDS.1809 and bin21.fa_assembly.RAST.CDS.1809_mRNA

2. Lauroyl-CoA:(acceptor) 2,3-oxidoreductase (rxn02720_c0), EC 1.3.99.-, 1.3.99.13, 1.3.3.6, 1.3.99.3
   FAD + H+ + Lauroyl-CoA <=> FADH2 + (2E)-Dodecenoyl-CoA  (cytosol)
   Genes: bin21.fa_assembly.RAST.CDS.1809 and bin21.fa_assembly.RAST.CDS.1809_mRNA

3. Acetyl-CoA:acetyl-CoA C-acetyltransferase (rxn00178_c0), EC 2.3.1.9
   2 Acetyl-CoA <=> CoA + Acetoacetyl-CoA  (cytosol)
   Genes: (bin21.fa_assembly.RAST.CDS.602 and bin21.fa_assembly.RAST.CDS.1243) or bin21.fa_assembly.RAST.CDS.1243 or (bin21.fa_assembly.RAST.CDS.1668 and bin21.fa_assembly.RAST.CDS.1668_mRNA)

4. Decanoyl-CoA:(acceptor) 2,3-oxidoreductase (rxn03253_c0), EC 1.3.99.-, 1.3.99.13, 1.3.3.6, 1.3.99.3
   FAD + H+ + Decanoyl-CoA <=> FADH2 + (2E)-Decenoyl-CoA  (cytosol)
   Genes: bin21.fa_assembly.RAST.CDS.1809 and bin21.fa_assembly.RAST.CDS.1809_mRNA

5. Butanoyl-CoA:oxygen 2-oxidoreductase (rxn00872_c0), EC 1.3.8.1, 1.3.99.-, 1.3.99.3, 1.3.99.2, 1.3.3.6
   Crotonyl-CoA + FADH2 => FAD + H+ + Butyryl-CoA  (cytosol)
   Genes: bin21.fa_assembly.RAST.CDS.1809 and bin21.fa_assembly.RAST.CDS.1809_mRNA

6. Tetradecanoyl-CoA:(acceptor) 2,3-oxidoreductase (rxn02803_c0), EC 1.3.99.-, 1.3.99.13, 1.3.3.6, 1.3.99.3
   FAD + H+ + Myristoyl-CoA <=> FADH2 + (2E)-Tetradecenoyl-CoA  (cytosol)
   Genes: bin21.fa_assembly.RAST.CDS.1809 and bin21.fa_assembly.RAST.CDS.1809_mRNA

7. Palmitoyl-CoA:oxygen 2-oxidoreductase (rxn00946_c0), EC 1.3.99.13, 1.3.8.9, 1.3.99.-, 1.3.99.3, 1.3.3.6
   FAD + H+ + Palmitoyl-CoA <=> FADH2 + (2E)-Hexadecenoyl-CoA  (cytosol)
   Genes: bin21.fa_assembly.RAST.CDS.1809 and bin21.fa_assembly.RAST.CDS.1809_mRNA

8. Hexanoyl-CoA:(acceptor) 2,3-oxidoreductase (rxn03251_c0), EC 1.3.99.13, 1.3.8.1, 1.3.99.-, 1.3.99.3, 1.3.3.6
   FAD + H+ + Hexanoyl-CoA <=> FADH2 + (2E)-Hexenoyl-CoA  (cytosol)
   Genes: bin21.fa_assembly.RAST.CDS.1809 and bin21.fa_assembly.RAST.CDS.1809_mRNA

Genes: bin21.fa_assembly.RAST.CDS.1809, bin21.fa_assembly.RAST.CDS.1809_mRNA, bin21.fa_assembly.RAST.CDS.602, bin21.fa_assembly.RAST.CDS.1243, bin21.fa_assembly.RAST.CDS.1668, bin21.fa_assembly.RAST.CDS.1668_mRNA